Butanoate metabolism in Escherichia coli STEC C165 02
Subsystem of AGORA2 Escherichia coli STEC C165 02, a genome-scale metabolic model of Escherichia coli STEC C165 02, version 2.01. It holds 7 reactions and 8 genes.

1. (S)-3-Hydroxybutanoyl-coa[c] 3-epimerase (3HBCOAE), EC 5.1.2.3
   (S)-3-hydroxybutanoyl-CoA(4-) ⇌ (R)-3-hydroxybutanoyl-CoA(4-)  (cytosol)
   Genes: BD21_RS24010 or BD21_RS15640

2. Acetyl-CoA:acetoacetyl-CoA transferase, reversible (ACACCTr), EC 2.8.3.8
   Acetoacetyl-CoA + Acetate ⇌ Acetoacetate + Acetyl-CoA  (cytosol)
   Genes: (BD21_RS15040 or BD21_RS11600) and (BD21_RS11600 or BD21_RS15035)

3. Acetyl-CoA:butyrate-CoA transferase, reversible (BUTCTr), EC 2.8.3.8
   Acetate + Butanoyl-CoA ⇌ Acetyl-CoA + Butyrate  (cytosol)
   Genes: (BD21_RS11600 or BD21_RS15040) and (BD21_RS15035 or BD21_RS11600)

4. glutaryl-CoA dehydrogenase (GLUTCOADH2), EC 1.3.8.6
   FAD + glutaryl-CoA(5-) + H+ → crotonoyl-CoA(4-) + CO2 + FADH2  (cytosol)

5. acyl-CoA dehydrogenase (butanoyl-CoA) (ACOAD1), EC 1.3.8.1
   crotonoyl-CoA(4-) + H+ + NADH ⇌ Butanoyl-CoA + NAD+  (cytosol)
   Genes: BD21_RS04010

6. succinate-semialdehyde dehydrogenase (NAD), reversible (SSALxr), EC 1.2.1.16, 1.2.1.24
   H2O + NAD+ + Succinic semialdehyde ⇌ 2 H+ + NADH + Succinate  (cytosol)
   Genes: BD21_RS10910

7. succinate-semialdehyde dehydrogenase (NADP), reversible (SSALyr), EC 1.2.1.16
   H2O + NADP+ + Succinic semialdehyde ⇌ 2 H+ + NADPH + Succinate  (cytosol)
   Genes: BD21_RS17195